Pyruvate metabolism in Clostridium symbiosum WAL 14673
Subsystem of AGORA2 Clostridium symbiosum WAL 14673, a genome-scale metabolic model of Clostridium symbiosum WAL 14673, version 2.01. It holds 19 reactions and 30 genes.

- Acetaldehyde + CoA + NAD+ ⇌ Acetyl-CoA + H+ + NADH in the cytosol. acetaldehyde dehydrogenase (acetylating) (EC 1.2.1.10), encoded by 742741.3.peg.3594 or 742741.3.peg.3712.
- Acetyl-CoA + Carboxybiotin-carboxyl-carrier protein → Holocarboxylase (biotin covalent bound to Lys residue of apoC) + Malonyl-CoA in the cytosol. Acetyl-CoA:carbon-dioxide ligase (ADP-forming) (EC 6.4.1.2), encoded by 742741.3.peg.2633 or 742741.3.peg.3528 or 742741.3.peg.4303 or 742741.3.peg.645.
- Acetyl-CoA + CO2 + Reduced ferredoxin ⇌ CoA + Oxidized ferredoxin + H+ + Pyruvate in the cytosol. Pyruvate-flavodoxin oxidoreductase (EC 1.2.7.-) (EC 1.2.7.1), encoded by 742741.3.peg.1502.
- D-lactate + NAD+ ⇌ H+ + NADH + Pyruvate in the cytosol. D-Lactate Dehydrogenase (EC 1.1.1.28), encoded by 742741.3.peg.3699.
- CoA + Pyruvate → Acetyl-CoA + Formate in the cytosol. pyruvate formate lyase (EC 2.3.1.54), encoded by 742741.3.peg.2122 or (742741.3.peg.4490 and 742741.3.peg.4491) or (742741.3.peg.571 and 742741.3.peg.573).
- Acetyl-CoA + phosphate ⇌ Acetyl phosphate + CoA in the cytosol. phosphotransacetylase (EC 2.3.1.8), encoded by 742741.3.peg.4255.
- Acetate + ATP ⇌ Acetyl phosphate + ADP in the cytosol. acetate kinase (EC 2.7.2.1), encoded by 742741.3.peg.4256.
- Acetyl phosphate + H2O → Acetate + H+ + phosphate in the cytosol. acylphosphatase (2) (EC 3.6.1.7), encoded by 742741.3.peg.3538.
- D-Glyceraldehyde + H+ + NADH ⇌ Glycerol + NAD+ in the cytosol. alcohol dehydrogenase (glycerol) (EC 1.1.1.1), encoded by 742741.3.peg.2221 or (742741.3.peg.3594 and 742741.3.peg.940) or (742741.3.peg.3712 and 742741.3.peg.4338) or 742741.3.peg.3746.
- butanol + NAD+ ⇌ Butanal + H+ + NADH in the cytosol. alcohol dehydrogenase (butanol) (EC 1.1.1.-), encoded by 742741.3.peg.3107.
- glycerone + Phosphoenolpyruvate → Dihydroxyacetone phosphate + Pyruvate in the cytosol. Dihydroxyacetone phosphotransferase (EC 2.7.1.121), encoded by 742741.3.peg.4597 and 742741.3.peg.4598.
- Dihydroxyacetone phosphate → methylglyoxal + phosphate in the cytosol. Methylglyoxal Synthase (EC 4.2.3.3), encoded by 742741.3.peg.1031 or 742741.3.peg.412.
- Reduced glutathione + methylglyoxal → (R)-S-lactoylglutathionate(1-) in the cytosol. Lactoylglutathione Lyase (EC 4.4.1.5), encoded by 742741.3.peg.139.
- H2O + (R)-S-lactoylglutathionate(1-) → Reduced glutathione + H+ + D-lactate in the cytosol. Hydroxyacylglutathione Hydrolase (EC 3.1.2.6), encoded by 742741.3.peg.2551.
- 2 Ferricytochrome c + D-lactate → 2 Ferrocytochrome C + 2 H+ + Pyruvate in the cytosol. D-Lactate dehydrogenase irreversible (EC 1.1.2.4, 1.1.2.5), encoded by 742741.3.peg.3699.
- D-lactate + Ubiquinone-8 → Pyruvate + Ubiquinol-8 in the cytosol. D-lactate dehydrogenase (EC 1.1.2.4), encoded by 742741.3.peg.3699.
- 2 Ferricytochrome c + L-lactate → 2 Ferrocytochrome C + 2 H+ + Pyruvate in the cytosol. L-Lactate dehydrogenase, irreversible, encoded by 742741.3.peg.2532 or 742741.3.peg.2622 or 742741.3.peg.702.
- L-lactate + Ubiquinone-8 → Pyruvate + Ubiquinol-8 in the cytosol. L-Lactate dehydrogenase (ubiquinone) (EC 1.1.2.3), encoded by 742741.3.peg.2532 or 742741.3.peg.2622 or 742741.3.peg.702.
- L-lactate + Menaquinone 8 → Menaquinol 8 + Pyruvate in the cytosol. L-Lactate dehydrogenase (menaquinone) (EC 1.1.2.3), encoded by 742741.3.peg.2532 or 742741.3.peg.2622 or 742741.3.peg.702.